Lahtvee2016 - Automatically generated model for S. cerevisiae - etoh40_3 (BioModels MODEL1511100005): Pantothenate and CoA metabolism
Organism: Saccharomyces cerevisiae
12 reactions.

- ATP + 7,8-diaminononanoate + CO2 ⇌ ADP + dethiobiotin + phosphate in the cytosol. Dethiobiotin synthetase (EC 6.3.3.3), no gene assigned.
- ATP + dethiobiotin + 2 NAD(+) + H2S → AMP + biotin + 2 NADH + diphosphate in the cytosol. Biotin synthase (EC 2.8.1.6), no gene assigned.
- 5,10-methylenetetrahydrofolate + (R)-3-methyl-2-oxobutanoate + H2O → tetrahydrofolate + 2-dehydropantoate in the cytosol. 3-methyl-2-oxobutanoate hydroxymethyltransferase (EC 2.1.2.11), no gene assigned.
- NADPH + 2-dehydropantoate → NADP(+) + (R)-pantoate in the cytosol. 2-dehydropantoate 2-reductase (EC 1.1.1.169), no gene assigned.
- ATP + beta-alanine + (R)-pantoate → AMP + (R)-pantothenate + diphosphate in the cytosol. Pantoate--beta-alanine ligase (EC 6.3.2.1), no gene assigned.
- ATP + (R)-pantothenate → ADP + (R)-4'-phosphopantothenate in the cytosol. Pantothenate kinase, no gene assigned.
- 3 malonyl-CoA → 2 CoA + pimeloyl-CoA + 2 CO2 in the cytosol. Hypothetical enzyme, no gene assigned.
- pimeloyl-CoA + L-alanine ⇌ CoA + 8-amino-7-oxononanoate + CO2 in the cytosol. 8-amino-7-oxononanoate synthase (EC 2.3.1.47), no gene assigned.
- L-aspartate → beta-alanine + CO2 in the cytosol. Aspartate alpha-decarboxylase (EC 4.1.1.11), no gene assigned.
- N-((R)-4'-phosphopantothenoyl)-L-cysteine → CO2 + pantetheine 4'-phosphate in the cytosol. Phosphopantothenate-cysteine decarboxylase, no gene assigned.
- ATP + pantetheine 4'-phosphate → diphosphate + dephospho-CoA in the cytosol. Phospho-pantethiene adenylyltransferase, no gene assigned.
- ATP + dephospho-CoA → ADP + CoA in the cytosol. Dephosphocoa kinase, no gene assigned.